Butanoate metabolism in Xylella fastidiosa (strain Temecula1 / ATCC 700964)
Subsystem of Path2Models BMID000000141056, a genome-scale metabolic model of Xylella fastidiosa (strain Temecula1 / ATCC 700964). It holds 10 reactions and 12 genes.
The model assigns no subsystems; reactions are grouped by the KEGG pathway of their KEGG reaction, so a group may be only a fragment of its pathway. Arrows are two-way because the pipeline did not curate directions.

1. (R)-3-Hydroxybutanoyl-CoA:NADP+ oxidoreductase (MNXR11014_i), EC 1.1.1.36
   H(+) + acetoacetyl-CoA(4-) + NADPH <=> (R)-3-hydroxybutanoyl-CoA(4-) + NADP(+)  (intracellular)
   Genes: PD0262
   KEGG R01977

2. R03545 (MNXR5472_i), EC 1.1.1.-
   H(+) + butanal + NADPH <=> butan-1-ol + NADP(+)  (intracellular)
   KEGG R03545

3. butanal:NADP+ oxidoreductase (CoA-acylating) (MNXR6304_i), EC 1.2.1.10, 1.2.1.57
   H(+) + butanoyl-CoA + NADPH <=> butanal + CoA + NADP(+)  (intracellular)
   KEGG R01173

4. Succinate:ubiquinone oxidoreductase (MNXR35686_i), EC 1.3.5.1
   succinate(2-) + Ubiquinone <=> Ubiquinol + fumarate(2-)  (intracellular)
   Genes: PD0350 or PD0351 or PD0352 or PD0353
   KEGG R02164

5. (S)-3-Hydroxybutanoyl-CoA hydro-lyase (MNXR1863_i), EC 4.2.1.-, 4.2.1.116, 4.2.1.17, 4.2.1.55
   H2O + crotonoyl-CoA(4-) <=> (S)-3-hydroxybutanoyl-CoA(4-)  (intracellular)
   KEGG R03026

6. ATP:butanoate 1-phosphotransferase (MNXR6040_i), EC 2.7.2.7
   ATP + butyrate <=> butanoyl phosphate(2-) + ADP  (intracellular)
   KEGG R01688

7. butanoyl-CoA:phosphate butanoyltransferase (MNXR5821_i), EC 2.3.1.19
   CoA + butanoyl phosphate(2-) <=> butanoyl-CoA + phosphate  (intracellular)
   KEGG R01174

8. pyruvate:pyruvate acetaldehydetransferase (decarboxylating) (MNXR392_i), EC 2.2.1.6, 4.1.3.18
   H(+) + 2 pyruvate <=> CO(2) + 2-acetyllactate  (intracellular)
   Genes: PD1044 or PD1045 or MetaCyc_GIX4_1044_MONOMER
   KEGG R00006, R00226

9. pyruvate:ferredoxin 2-oxidoreductase (CoA-acetylating) (MNXR56605_i), EC 1.2.7.-, 1.2.7.1
   H(+) + CO(2) + reduced ferredoxin + acetyl-CoA(4-) <=> CoA + oxidized ferredoxin + pyruvate  (intracellular)
   Genes: PD0758 or PD1505 or PD1809 or PD1810
   KEGG R01196

10. Acetyl-CoA:formate C-acetyltransferase (MNXR4175_i), EC 1.97.1.4, 2.3.1.54
   CoA + pyruvate <=> acetyl-CoA(4-) + formate  (intracellular)
   Genes: PD0758 or PD1505 or PD1809 or PD1810
   KEGG R00212

Genes: PD1044, PD1045, MetaCyc_GIX4_1044_MONOMER, PD0262, PD0758, PD1505, PD1809, PD1810, PD0350, PD0351, PD0352, PD0353